Exchange and demand reactions in an organism or community that the file does not name
Subsystem of filtered-Reactions.tbl (DriesClose/Validation-PaRMMoSaHN), a genome-scale metabolic model of an organism or community that the file does not name. It holds 168 reactions.

Boundary reactions, extracellular space, leaves the system: TRHL; Taurocholate; Taurine; Cholate; Glycochenodeoxycholate; Chenodiol; Taurochenodeoxycholate; Glycocholate; L-Glutamate; L-Lysine; L-Aspartate; L-Glutamine; Ornithine; Urea; Choline; D-Ribose; L-Leucine; Galactose; Putrescine; Xylose; Maltose; Nitrate; L-Arabinose; Spermidine; H2S2O3; BET; Vitamin B12; Cytidine; XAN; Guanosine; L-Malate; Citrate; L-Alanine; BIOT; Inosine; Adenosine; Pyruvate; L-Asparagine; CELB; Formate; D-Fructose; Fumarate; GLUM; GLCN; LACT; D-Mannose; Melibiose; D-Mannitol; Molybdate; Nitrite; Propionate; Puromycin; L-Rhamnose; Salicin; Succinate; Sucrose; Xanthosine; Butyrate; L-Fucose; Cyanate; Deoxyguanosine; Decanoate; ddca; Myristic acid; tetradecenoate; Palmitate; hexadecenoate; ocdca; octadecenoate; Hexanoate; octanoate; D-Galactonate; Hg2+; Maltotetraose; Pb; D-Arabinose; Maltoheptaose; Maltodextrin; Benzoate; Itaconate; mql7; Menaquinone 7; methymenaquinol 7; methylmenaquinone 7; GABA; Stachyose; Oxalate; Deoxycholate; Folate; Maltotridecaose-e0; Maltooctaose-e0; Maltohexaose-e0; Maltoundecaose-e0; 6-deoxy-6-sulfo-D-glucopyranose; (S)-2,3-Dihydroxypropane-1-sulfonate-e0; Cellotetraose; Cellulose-e0; Glycogen; Amylotriose; CO2; O2; 5-Methylthio-D-ribose; (R)-1,2-Propanediol; 1,2-Propanediol; Acetaldehyde; HCN; DMSO; Methyl sulfide; Ethanol; Formaldehyde; D-Glyceraldehyde; H2O2; H2S; H2; indol; Nitrous oxide; NO; Propanal; (CH3)3NO; MTTL; Methane; CO; Methanol; N2; hn; n-Butanol; Acetone; 1,3-Propanediol; 4-Hydroxybenzoate.

Boundary reactions, extracellular space, both ways: H2O; Glycine; Phosphate; D-Glucose; Heme; Mn2+; Zn2+; Sulfate; L-Arginine; L-Histidine; L-Proline; Co2+; L-Valine; L-Threonine; Ni2+; Thiamin; L-Isoleucine; fe3; H+; Na+; L-Methionine; L-Cysteine; L-Tyrosine; NH3; Acetate; Ca2+; Cd2+; Cu2+; Fe2+; K+; L-Tryptophan; L-Ascorbate; Cl-; Mg; L-Serine; L-Phenylalanine; GSH.

Boundary reactions, cytosol, leaves the system: p-Cresol; Biomass.